2-Oxocarboxylic acid metabolism - Thiomicrospira cyclica
KEGG pathway tcy01210
Organism: Thiomicrospira cyclica (Prokaryotes > Bacteria > other Gammaproteobacteria > Thiomicrospira)
The steps and any description are KEGG's general ones. This genome's genes are matched to them by orthology.
Class: Pathway map

[Valine/isoleucine biosynthesis, pyruvate => valine / 2-oxobutanoate => isoleucine (module M00019, complete in this genome)]
Step 1: Pyruvate => (S)-2-Acetolactate. (S)-2-Acetolactate + CO2 <=> 2 Pyruvate (R00226, EC 2.2.1.6). Catalysed by acetolactate synthase I/II/III large subunit: Thicy_0249, Thicy_1179, Thicy_1658; acetolactate synthase I/III small subunit: Thicy_0250.
Step 2: (S)-2-Acetolactate <=> 3-Hydroxy-3-methyl-2-oxobutanoic acid (R05071, EC 1.1.1.86). Catalysed by ketol-acid reductoisomerase: Thicy_0251.
Step 3: 3-Hydroxy-3-methyl-2-oxobutanoic acid => (R)-2,3-Dihydroxy-3-methylbutanoate. (R)-2,3-Dihydroxy-3-methylbutanoate + NADP+ <=> 3-Hydroxy-3-methyl-2-oxobutanoic acid + NADPH + H+ (R04440, EC 1.1.1.86). Catalysed by ketol-acid reductoisomerase: Thicy_0251.
  Alternative to steps 2-3: (S)-2-Acetolactate => (R)-2,3-Dihydroxy-3-methylbutanoate. (R)-2,3-Dihydroxy-3-methylbutanoate + NADP+ <=> (S)-2-Acetolactate + NADPH + H+ (R04439, EC 1.1.1.86). Catalysed by ketol-acid reductoisomerase: Thicy_0251.
Step 4: (R)-2,3-Dihydroxy-3-methylbutanoate => 3-Methyl-2-oxobutanoic acid. (R)-2,3-Dihydroxy-3-methylbutanoate <=> 3-Methyl-2-oxobutanoic acid + H2O (R04441, EC 4.2.1.9). Catalysed by dihydroxy-acid dehydratase: Thicy_0214.
Step 5: 3-Methyl-2-oxobutanoic acid <=> L-Valine. L-Valine + 2-Oxoglutarate <=> 3-Methyl-2-oxobutanoic acid + L-Glutamate (R01214, EC 2.6.1.42). Catalysed by branched-chain amino acid aminotransferase: Thicy_1306.
Step 6: New starting compound: 2-Oxobutanoate => (S)-2-Aceto-2-hydroxybutanoate. Pyruvate + 2-Oxobutanoate <=> (S)-2-Aceto-2-hydroxybutanoate + CO2 (R08648, EC 2.2.1.6). Catalysed by acetolactate synthase I/II/III large subunit: Thicy_0249, Thicy_1179, Thicy_1658; acetolactate synthase I/III small subunit: Thicy_0250.
Step 7: (S)-2-Aceto-2-hydroxybutanoate <=> (R)-3-Hydroxy-3-methyl-2-oxopentanoate (R05069, EC 1.1.1.86). Catalysed by ketol-acid reductoisomerase: Thicy_0251.
Step 8: (R)-3-Hydroxy-3-methyl-2-oxopentanoate => (R)-2,3-Dihydroxy-3-methylpentanoate. (R)-2,3-Dihydroxy-3-methylpentanoate + NADP+ <=> (R)-3-Hydroxy-3-methyl-2-oxopentanoate + NADPH + H+ (R05068, EC 1.1.1.86). Catalysed by ketol-acid reductoisomerase: Thicy_0251.
Step 9: (R)-2,3-Dihydroxy-3-methylpentanoate => (S)-3-Methyl-2-oxopentanoic acid. (R)-2,3-Dihydroxy-3-methylpentanoate <=> (S)-3-Methyl-2-oxopentanoic acid + H2O (R05070, EC 4.2.1.9). Catalysed by dihydroxy-acid dehydratase: Thicy_0214.
Step 10: (S)-3-Methyl-2-oxopentanoic acid <=> L-Isoleucine. L-Isoleucine + 2-Oxoglutarate <=> (S)-3-Methyl-2-oxopentanoic acid + L-Glutamate (R02199, EC 2.6.1.42). Catalysed by branched-chain amino acid aminotransferase: Thicy_1306.

[Citrate cycle, first carbon oxidation, oxaloacetate => 2-oxoglutarate (module M00010, complete in this genome)]
Step 1: Oxaloacetate + Acetyl-CoA => Citrate. Citrate + CoA <=> Acetyl-CoA + H2O + Oxaloacetate (R00351, EC 2.3.3.1, 2.3.3.5). Catalysed by citrate synthase: Thicy_0177.
Step 2: Citrate => Isocitrate. Citrate <=> cis-Aconitate + H2O (R01325, EC 4.2.1.3). Catalysed by aconitate hydratase 2 / 2-methylisocitrate dehydratase: Thicy_0664. Then: Isocitrate <=> cis-Aconitate + H2O (R01900, EC 4.2.1.3). Catalysed by aconitate hydratase 2 / 2-methylisocitrate dehydratase: Thicy_0664. Alternatively: Citrate <=> Isocitrate (R01324, EC 4.2.1.3). Catalysed by aconitate hydratase 2 / 2-methylisocitrate dehydratase: Thicy_0664.
Step 3: Isocitrate => 2-Oxoglutarate. Isocitrate + NADP+ <=> Oxalosuccinate + NADPH + H+ (R01899, EC 1.1.1.42). Catalysed by isocitrate dehydrogenase: Thicy_0053. Then: Oxalosuccinate <=> 2-Oxoglutarate + CO2 (R00268, EC 1.1.1.42). Catalysed by isocitrate dehydrogenase: Thicy_0053. Alternatively: Isocitrate + NADP+ <=> 2-Oxoglutarate + CO2 + NADPH + H+ (R00267, EC 1.1.1.42). Catalysed by isocitrate dehydrogenase: Thicy_0053.

[Ornithine biosynthesis, glutamate => ornithine (module M00028, complete in this genome)]
Step 1: L-Glutamate => N-Acetyl-L-glutamate. Acetyl-CoA + L-Glutamate <=> CoA + N-Acetyl-L-glutamate (R00259, EC 2.3.1.1). Catalysed by glutamate N-acetyltransferase / amino-acid N-acetyltransferase: Thicy_0206; amino-acid N-acetyltransferase: Thicy_0213.
Step 2: N-Acetyl-L-glutamate => N-Acetyl-L-glutamate 5-phosphate. ATP + N-Acetyl-L-glutamate <=> ADP + N-Acetyl-L-glutamate 5-phosphate (R02649, EC 2.7.2.8). Catalysed by acetylglutamate kinase: Thicy_0275.
Step 3: N-Acetyl-L-glutamate 5-phosphate => N-Acetyl-L-glutamate 5-semialdehyde. N-Acetyl-L-glutamate 5-semialdehyde + Orthophosphate + NADP+ <=> N-Acetyl-L-glutamate 5-phosphate + NADPH + H+ (R03443, EC 1.2.1.38). Catalysed by N-acetyl-gamma-glutamyl-phosphate reductase: Thicy_0175.
Step 4: N-Acetyl-L-glutamate 5-semialdehyde => N-Acetylornithine. N-Acetylornithine + 2-Oxoglutarate <=> N-Acetyl-L-glutamate 5-semialdehyde + L-Glutamate (R02283, EC 2.6.1.11). Catalysed by acetylornithine/N-succinyldiaminopimelate aminotransferase: Thicy_1307.
Step 5: N-Acetylornithine => L-Ornithine. N-Acetylornithine + L-Glutamate <=> L-Ornithine + N-Acetyl-L-glutamate (R02282, EC 2.3.1.35). Catalysed by glutamate N-acetyltransferase / amino-acid N-acetyltransferase: Thicy_0206.

[Leucine biosynthesis, 2-oxoisovalerate => 2-oxoisocaproate (module M00432, complete in this genome)]
Step 1: 3-Methyl-2-oxobutanoic acid + Acetyl-CoA => alpha-Isopropylmalate. alpha-Isopropylmalate + CoA <=> Acetyl-CoA + 3-Methyl-2-oxobutanoic acid + H2O (R01213, EC 2.3.3.13). Catalysed by 2-isopropylmalate synthase: Thicy_0226.
Step 2: alpha-Isopropylmalate => (2R,3S)-3-Isopropylmalate. alpha-Isopropylmalate <=> 2-Isopropylmaleate + H2O (R03968, EC 4.2.1.33). Catalysed by 3-isopropylmalate/(R)-2-methylmalate dehydratase large subunit: Thicy_0616; 3-isopropylmalate/(R)-2-methylmalate dehydratase small subunit: Thicy_0617. Then: (2R,3S)-3-Isopropylmalate <=> 2-Isopropylmaleate + H2O (R04001, EC 4.2.1.33). Catalysed by 3-isopropylmalate/(R)-2-methylmalate dehydratase large subunit: Thicy_0616; 3-isopropylmalate/(R)-2-methylmalate dehydratase small subunit: Thicy_0617.
Step 3: (2R,3S)-3-Isopropylmalate => 4-Methyl-2-oxopentanoate. (2R,3S)-3-Isopropylmalate + NAD+ <=> (2S)-2-Isopropyl-3-oxosuccinate + NADH + H+ (R04426, EC 1.1.1.85). Catalysed by 3-isopropylmalate dehydrogenase: Thicy_0618. Then: 4-Methyl-2-oxopentanoate + CO2 <=> (2S)-2-Isopropyl-3-oxosuccinate (R01652). Non-enzymatic.

[Ectoine biosynthesis, aspartate => ectoine (module M00033, complete in this genome)]
Step 1: L-Aspartate => 4-Phospho-L-aspartate. ATP + L-Aspartate <=> ADP + 4-Phospho-L-aspartate (R00480, EC 2.7.2.4). Catalysed by aspartate kinase: Thicy_0505.
Step 2: 4-Phospho-L-aspartate => L-Aspartate 4-semialdehyde. L-Aspartate 4-semialdehyde + Orthophosphate + NADP+ <=> 4-Phospho-L-aspartate + NADPH + H+ (R02291, EC 1.2.1.11). Catalysed by aspartate-semialdehyde dehydrogenase: Thicy_0620.
Step 3: L-Aspartate 4-semialdehyde => L-2,4-Diaminobutanoate. L-Glutamate + L-Aspartate 4-semialdehyde <=> 2-Oxoglutarate + L-2,4-Diaminobutanoate (R06977, EC 2.6.1.76). Catalysed by diaminobutyrate-2-oxoglutarate transaminase: Thicy_0609.
Step 4: L-2,4-Diaminobutanoate => N(gamma)-Acetyldiaminobutyrate. L-2,4-Diaminobutanoate + Acetyl-CoA <=> N(gamma)-Acetyldiaminobutyrate + CoA (R06978, EC 2.3.1.178). Catalysed by L-2,4-diaminobutyric acid acetyltransferase: Thicy_0608.
Step 5: N(gamma)-Acetyldiaminobutyrate => Ectoine. N(gamma)-Acetyldiaminobutyrate <=> H2O + Ectoine (R06979, EC 4.2.1.108). Catalysed by L-ectoine synthase: Thicy_0610.

[Isoleucine biosynthesis, pyruvate => 2-oxobutanoate (module M00535, partly present)]
Step 1: Pyruvate => (R)-2-Methylmalate. Reaction R07399. No gene is listed for this step.
Step 2: (R)-2-Methylmalate => 2-Methylmaleate. (R)-2-Methylmalate <=> 2-Methylmaleate + H2O (R03896, EC 4.2.1.35). Catalysed by 3-isopropylmalate/(R)-2-methylmalate dehydratase large subunit: Thicy_0616; 3-isopropylmalate/(R)-2-methylmalate dehydratase small subunit: Thicy_0617.
Step 3: 2-Methylmaleate => D-erythro-3-Methylmalate. 2-Methylmaleate + H2O <=> D-erythro-3-Methylmalate (R03898, EC 4.2.1.35). Catalysed by 3-isopropylmalate/(R)-2-methylmalate dehydratase large subunit: Thicy_0616; 3-isopropylmalate/(R)-2-methylmalate dehydratase small subunit: Thicy_0617.
Step 4: D-erythro-3-Methylmalate => 2-Oxobutanoate. 2-Oxobutanoate + CO2 + NADH + H+ <=> D-erythro-3-Methylmalate + NAD+ (R00994, EC 1.1.1.85). Catalysed by 3-isopropylmalate dehydrogenase: Thicy_0618.

[Further reactions]
  Links 2-Oxoglutarate + L-Phenylalanine and L-Glutamate + Phenylpyruvate. L-Phenylalanine + 2-Oxoglutarate <=> Phenylpyruvate + L-Glutamate (R00694, EC 2.6.1.1). Catalysed by aspartate aminotransferase: Thicy_1437.
  Links 2-Oxoglutarate + L-Tyrosine and L-Glutamate + 3-(4-Hydroxyphenyl)pyruvate. L-Tyrosine + 2-Oxoglutarate <=> 3-(4-Hydroxyphenyl)pyruvate + L-Glutamate (R00734, EC 2.6.1.1). Catalysed by aspartate aminotransferase: Thicy_1437.
  2-Oxoglutarate => Succinyl-CoA. 2-Oxoglutarate + CoA + NAD+ <=> Succinyl-CoA + CO2 + NADH + H+ (R08549, EC 1.2.1.105). Catalysed by dihydrolipoyl dehydrogenase: Thicy_0701, Thicy_1236.
  2-Oxoadipate => Glutaryl-CoA. 2-Oxoadipate + CoA + NAD+ <=> Glutaryl-CoA + CO2 + NADH + H+ (R01933, EC 1.2.1.-). Catalysed by dihydrolipoyl dehydrogenase: Thicy_0701, Thicy_1236.
  Pyruvate => Acetyl-CoA. Pyruvate + CoA + NAD+ <=> Acetyl-CoA + CO2 + NADH + H+ (R00209, EC 1.2.1.104). Catalysed by pyruvate dehydrogenase E1 component: Thicy_0699; dihydrolipoyl dehydrogenase: Thicy_0701, Thicy_1236; pyruvate dehydrogenase E2 component (dihydrolipoyllysine-residue acetyltransferase): Thicy_0700.
  3-Methyl-2-oxobutanoic acid => 2-Methylpropanoyl-CoA. 3-Methyl-2-oxobutanoic acid + CoA + NAD+ <=> 2-Methylpropanoyl-CoA + CO2 + NADH + H+ (R01210, EC 1.2.1.25). Catalysed by dihydrolipoyl dehydrogenase: Thicy_0701, Thicy_1236.
  2-Oxobutanoate <=> (S)-2-Aminobutanoate. (S)-2-Aminobutanoate + 2-Oxoglutarate <=> 2-Oxobutanoate + L-Glutamate (R10991, EC 2.6.1.42). Catalysed by branched-chain amino acid aminotransferase: Thicy_1306.
  (S)-3-Methyl-2-oxopentanoic acid => (S)-2-Methylbutanoyl-CoA. (S)-3-Methyl-2-oxopentanoic acid + CoA + NAD+ <=> (S)-2-Methylbutanoyl-CoA + CO2 + NADH + H+ (R03171, EC 1.2.1.25). Catalysed by dihydrolipoyl dehydrogenase: Thicy_0701, Thicy_1236.
  Oxaloacetate <=> L-Aspartate. L-Aspartate + 2-Oxoglutarate <=> Oxaloacetate + L-Glutamate (R00355, EC 2.6.1.1). Catalysed by aspartate aminotransferase: Thicy_1437.
  alpha-Isopropylmalate => (2R,3S)-3-Isopropylmalate. (2R,3S)-3-Isopropylmalate <=> alpha-Isopropylmalate (R10170, EC 4.2.1.33). Catalysed by 3-isopropylmalate/(R)-2-methylmalate dehydratase large subunit: Thicy_0616; 3-isopropylmalate/(R)-2-methylmalate dehydratase small subunit: Thicy_0617.
  (2R,3S)-3-Isopropylmalate => 4-Methyl-2-oxopentanoate. (2R,3S)-3-Isopropylmalate + NAD+ <=> 4-Methyl-2-oxopentanoate + CO2 + NADH + H+ (R10052, EC 1.1.1.85). Catalysed by 3-isopropylmalate dehydrogenase: Thicy_0618.
  4-Methyl-2-oxopentanoate <=> L-Leucine. L-Leucine + 2-Oxoglutarate <=> 4-Methyl-2-oxopentanoate + L-Glutamate (R01090, EC 2.6.1.42). Catalysed by branched-chain amino acid aminotransferase: Thicy_1306.
  4-Methyl-2-oxopentanoate => 3-Methylbutanoyl-CoA. 4-Methyl-2-oxopentanoate + CoA + NAD+ <=> 3-Methylbutanoyl-CoA + CO2 + NADH + H+ (R01651, EC 1.2.1.25). Catalysed by dihydrolipoyl dehydrogenase: Thicy_0701, Thicy_1236.
  2-(2'-Methylthio)ethylmalic acid <=> 3-(2'-Methylthio)ethylmalic acid (R08620, EC 4.2.1.170). Catalysed by 3-isopropylmalate/(R)-2-methylmalate dehydratase large subunit: Thicy_0616.
  Links 2-Oxo-5-methylthiopentanoic acid and Homomethionine. 2-Oxo-5-methylthiopentanoic acid + L-Amino acid <=> Homomethionine + 2-Oxo acid (R08622, EC 2.6.1.-). Catalysed by branched-chain amino acid aminotransferase: Thicy_1306.
  2-(3'-Methylthio)propylmalic acid <=> 3-(3'-Methylthio)propylmalic acid (R08624, EC 4.2.1.170). Catalysed by 3-isopropylmalate/(R)-2-methylmalate dehydratase large subunit: Thicy_0616.
  Links 2-Oxo-6-methylthiohexanoic acid and Dihomomethionine. 2-Oxo-6-methylthiohexanoic acid + L-Amino acid <=> Dihomomethionine + 2-Oxo acid (R08626, EC 2.6.1.-). Catalysed by branched-chain amino acid aminotransferase: Thicy_1306.
  2-(4'-Methylthio)butylmalic acid <=> 3-(4'-Methylthio)butylmalic acid (R08628, EC 4.2.1.170). Catalysed by 3-isopropylmalate/(R)-2-methylmalate dehydratase large subunit: Thicy_0616.
  2-(5'-Methylthio)pentylmalic acid <=> 3-(5'-Methylthio)pentylmalic acid (R08634, EC 4.2.1.170). Catalysed by 3-isopropylmalate/(R)-2-methylmalate dehydratase large subunit: Thicy_0616.
  2-(6'-Methylthio)hexylmalic acid <=> 3-(6'-Methylthio)hexylmalic acid (R08641, EC 4.2.1.170). Catalysed by 3-isopropylmalate/(R)-2-methylmalate dehydratase large subunit: Thicy_0616.
  2-(7'-Methylthio)heptylmalic acid <=> 3-(7'-Methylthio)heptylmalic acid (R08645, EC 4.2.1.170). Catalysed by 3-isopropylmalate/(R)-2-methylmalate dehydratase large subunit: Thicy_0616.

[Modules complete in this genome]
  Valine/isoleucine biosynthesis, pyruvate => valine / 2-oxobutanoate => isoleucine (M00019)
  Ornithine biosynthesis, glutamate => ornithine (M00028)
  Ectoine biosynthesis, aspartate => ectoine (M00033)
  Citrate cycle, first carbon oxidation, oxaloacetate => 2-oxoglutarate (M00010)
  Leucine biosynthesis, 2-oxoisovalerate => 2-oxoisocaproate (M00432)
  Pyruvate oxidation, pyruvate => acetyl-CoA (M00307)
